451.12 (emmamglass/PATHGENN): Ubiquinone and other terpenoid-quinone biosynthesis
Organism: Legionella micdadei
25 reactions and 33 genes.
The model file names no subsystems; reactions are grouped by the subsystem or pathway that their identifiers have in BiGG, VMH, KEGG or MetaCyc, so a group may be only a fragment of its pathway.
Gene identifiers with a prefix, such as laj:A0128_00360, appear to be sequence matches in KEGG and can belong to other species.

- 2-Octaprenyl-3-methyl-5-hydroxy-6-methoxy-1,4-benzoquinone + S-Adenosyl-L-methionine <=> Ubiquinone-8 + S-Adenosyl-homocysteine + 3 H+ in the cytosol. R05614 (EC 2.1.1.64), encoded by laj:A0128_00360 or tmc:LMI_1885 or masy:DPH57_12745 or ret:RHE_CH02423 or tig:THII_1711.
- 2-Octaprenyl-6-hydroxyphenol + S-Adenosyl-L-methionine <=> 2-Octaprenyl-6-methoxyphenol + S-Adenosyl-homocysteine + H+ in the cytosol. S-Adenosyl-L-Methionine:3-(All-Trans-Octaprenyl)Benzene-1,2-Diol 2-O-Methyltransferase (EC 2.1.1.222), encoded by laj:A0128_00360 or tmc:LMI_1885 or masy:DPH57_12745 or ret:RHE_CH02423 or tig:THII_1711.
- 3-Polyprenylcatechol + S-Adenosyl-L-methionine <=> 2-Polyprenyl-6-methoxyphenol + S-Adenosyl-homocysteine + H+ in the cytosol. S-Adenosyl-L-Methionine:3-Polyprenylcatechol 1-O-Methyltransferase; (EC 2.1.1.-, 2.1.1.222), encoded by laj:A0128_00360 or tmc:LMI_1885 or masy:DPH57_12745 or ret:RHE_CH02423 or tig:THII_1711.
- 2-Polyprenyl-3-methyl-5-hydroxy-6-methoxy-1,4-benzoquinone + S-Adenosyl-L-methionine <=> Q + S-Adenosyl-homocysteine in the cytosol. R08781 (EC 2.1.1.114, 2.1.1.64), encoded by laj:A0128_00360 or tmc:LMI_1885 or masy:DPH57_12745 or ret:RHE_CH02423 or tig:THII_1711.
- 2-Polyprenyl-6-methoxy-1,4-benzoquinone + S-Adenosyl-L-methionine <=> 2-Polyprenyl-3-methyl-6-methoxy-1,4-benzoquinone + S-Adenosyl-homocysteine + H+ in the cytosol. R08774 (EC 2.1.1.201), encoded by str:Sterm_1867 or scw:TU94_03795 or tmc:LMI_0079 or cki:Calkr_2324.
- 2dmmq7 + S-Adenosyl-L-methionine <=> S-Adenosyl-homocysteine + H+ + mql7 in the cytosol. S-Adenosyl-L-Methione:Demethylmenaquinone Methyltransferase (EC 2.1.1.163), encoded by str:Sterm_1867 or scw:TU94_03795 or tmc:LMI_0079 or cki:Calkr_2324.
- Demethylmenaquinol + S-Adenosyl-L-methionine <=> S-Adenosyl-homocysteine + H+ + Menaquinol in the cytosol. S-adenosyl-L-methione:demethylmenaquinol methyltransferase (EC 2.1.1.163), encoded by str:Sterm_1867 or scw:TU94_03795 or tmc:LMI_0079 or cki:Calkr_2324.
- mql7 + NADH + H+ <=> Menaquinol + NAD in the cytosol. Nadh:Menaquinone Oxidoreductase (EC 1.6.5.2), encoded by dat:HRM2_16600 or esj:SJ05684_b55300 or tmc:LMI_0388 or tmc:LMI_0583 or tmc:LMI_0013.
- NADPH + O2 + 2-Polyprenyl-3-methyl-6-methoxy-1,4-benzoquinone <=> 2-Polyprenyl-3-methyl-5-hydroxy-6-methoxy-1,4-benzoquinone + H2O + NADP in the cytosol. R08775 (EC 1.14.13.-), encoded by tmc:LMI_0029.
- O2 + 2-Polyprenyl-6-methoxyphenol <=> 2-Polyprenyl-6-methoxy-1,4-benzoquinone + H2O in the cytosol. R08773 (EC 1.14.13.-), encoded by tmc:LMI_0047.
- delta-Tocopherol + S-Adenosyl-L-methionine => beta-Tocopherol + S-Adenosyl-homocysteine + H+ in the cytosol. RXN-2562 (EC 2.1.1.95), encoded by tmc:LMI_3088 or ery:CP97_05405 or rev:HUE57_04210.
- gamma-Tocopherol + S-Adenosyl-L-methionine => Vitamin E + S-Adenosyl-homocysteine + H+ in the cytosol. S-adenosyl-L-methionine:gamma-tocopherol 5-O-methyltransferase (EC 2.1.1.95), encoded by tmc:LMI_3088 or ery:CP97_05405 or rev:HUE57_04210.
- 2-Oxoglutarate + L-Tyrosine <=> L-Glutamate + p-hydroxyphenylpyruvate in the cytosol. Tyrosine Transaminase (EC 2.6.1.1, 2.6.1.5, 2.6.1.57), encoded by tmc:LMI_2325 or tmc:LMI_1939 or tmc:LMI_0039 or mdv:C5Q96_00430.
- p-hydroxyphenylpyruvate + O2 => Homogentisate + CO2 in the cytosol. 4-Hydroxyphenylpyruvate-Dioxygenase-Rxn.E (EC 1.13.11.27), encoded by tmc:LMI_2166.
- Chorismate => 4-Hydroxybenzoate + Pyruvate in the cytosol. chorismate pyruvate-lyase (4-hydroxybenzoate-forming) (EC 4.1.3.40), encoded by tmc:LMI_1798.
- Farnesylfarnesylgeraniol + 4-Hydroxybenzoate => 3-Octaprenyl-4-hydroxybenzoate + PPi + H+ in the cytosol. All-Trans-Octaprenyl-Diphosphate:4-Hydroxybenzoate 3-Octaprenyltransferase (EC 2.5.1.-, 2.5.1.39), encoded by tmc:LMI_1797.
- Polyprenyl diphosphate + 4-Hydroxybenzoate <=> 4-Hydroxy-3-polyprenylbenzoate + PPi + H+ in the cytosol. Polyisopentenylpyrolinate:4-hydroxybenzoate nonaprenyltransferase (EC 2.5.1.-, 2.5.1.39), encoded by tmc:LMI_1797.
- 2-Polyprenylphenol + CO2 <=> H+ + 4-Hydroxy-3-polyprenylbenzoate in the cytosol. 4-hydroxy-3-polyprenylbenzoate carboxy-lyase (EC 4.1.1.-), encoded by tmc:LMI_3136 or tmc:LMI_0138.
- 2-Octaprenyl-6-methoxy-1,4-benzoquinone + S-Adenosyl-L-methionine => 2-Octaprenyl-3-methyl-6-methoxy-1,4-benzoquinone + S-Adenosyl-homocysteine + H+ in the cytosol. rxn03397_c (EC 2.1.1.201), encoded by str:Sterm_1867 or scw:TU94_03795 or tmc:LMI_0079 or cki:Calkr_2324.
- Demethylphylloquinone + S-Adenosyl-L-methionine => Vitamin K1 + S-Adenosyl-homocysteine + H+ in the cytosol. rxn04674 (EC 2.1.1.163), encoded by str:Sterm_1867 or scw:TU94_03795 or tmc:LMI_0079 or cki:Calkr_2324.
- 4-Hydroxybenzoyl-CoA + H2O => CoA + H+ + 4-Hydroxybenzoate in the cytosol. 4-Hydroxybenzoyl-CoA hydrolase (EC 3.1.2.23), encoded by maqu:Maq22A_c00755 or psj:PSJM300_07325.
- Dehypoxanthine futalosine => Cyclic de-hypoxanthine futalosine + 2 H+ in the cytosol. R08588 (EC 1.21.-.-), encoded by tts:Ththe16_1102.
- 2-Octaprenylphenol + NADPH + O2 + H+ => 2-Octaprenyl-6-hydroxyphenol + H2O + NADP in the cytosol. rxn03394 (EC 1.14.13.-), encoded by tmc:LMI_0048.
- NADPH + O2 + H+ + 2-Polyprenylphenol <=> H2O + NADP + 3-Polyprenylcatechol in the cytosol. 2-polyprenylphenol,NADPH:oxygen oxidoreductase (6-hydroxylating), encoded by tmc:LMI_0048.
- 2-Succinyl-5-enolpyruvyl-6-hydroxy-3-cyclohexene-1-carboxylate => SHCHC + Pyruvate in the cytosol. 5-Enolpyruvoyl-6-Hydroxy-2-Succinylcyclohex-3-Ene-1-Carboxylate Pyruvate-Lyase [(1R,6R)-6-Hydroxy-2-Succinylcyclohexa-2,4-Diene-1-Carboxylate-Forming] (EC 4.2.99.20), encoded by chl:Chy400_0095.